Degradation of aromatic compounds - Rhodococcus sp. PAMC28705
KEGG pathway rhpm01220
Organism: Rhodococcus sp. PAMC28705 (Prokaryotes > Bacteria > Actinomycetota > Rhodococcus)
Genes are placed on KEGG's reference pathway by orthology. The organism may not use every step.
Only part of this genome's gene assignments is listed here.
Class: Pathway map

Reactions
* 4-Hydroxy-2-oxopentanoate => Pyruvate + Acetaldehyde. Acetaldehyde + Pyruvate <=> 4-Hydroxy-2-oxopentanoate (R00750, EC 4.1.3.39). Catalysed by 4-hydroxy 2-oxovalerate aldolase: dmpG (E5769_06570).
* Acetaldehyde => Acetyl-CoA. Acetaldehyde + CoA + NAD+ <=> Acetyl-CoA + NADH + H+ (R00228, EC 1.2.1.10). Catalysed by acetaldehyde dehydrogenase: E5769_06565.
